One subsystem of Rectum.out.p_ctg.gfa.seq.fa.len.circular.fa.143 (ParkinsonLab/ChickenGIT_modeling), a genome-scale metabolic model of an organism or community that the file does not name: 4 reactions and 2 genes.

reaction | equation | compartment | EC | gene rule | PMID
1,2-Ethanediol:NAD+ oxidoreductase | NAD + 1,2-Ethanediol ⇌ H+ + NADH + Glycolaldehyde | cytosol | 1.1.1.77 | Rectum_out_p_ctg_gfa_seq_fa_len_circular_1252380_1249810 or Rectum_out_p_ctg_gfa_seq_fa_len_circular_804650_803508 | -
Propane-1,2-diol:NAD+ oxidoreductase | NAD + 1,2-Propanediol ⇌ H+ + NADH + L-Lactaldehyde | cytosol | 1.1.1.77 | Rectum_out_p_ctg_gfa_seq_fa_len_circular_1252380_1249810 or Rectum_out_p_ctg_gfa_seq_fa_len_circular_804650_803508 | -
(S)-Propane-1,2-diol:NAD+ oxidoreductase | NAD + (2S)-propane-1,2-diol ⇌ H+ + NADH + L-Lactaldehyde | cytosol | 1.1.1.77 | Rectum_out_p_ctg_gfa_seq_fa_len_circular_1252380_1249810 or Rectum_out_p_ctg_gfa_seq_fa_len_circular_804650_803508 | -
(R)-Propane-1,2-diol:NAD+ oxidoreductase | NAD + (R)-1,2-Propanediol ⇌ H+ + NADH + D-Lactaldehyde | cytosol | 1.1.1.77 | Rectum_out_p_ctg_gfa_seq_fa_len_circular_1252380_1249810 or Rectum_out_p_ctg_gfa_seq_fa_len_circular_804650_803508 | -

Genes: Rectum_out_p_ctg_gfa_seq_fa_len_circular_1252380_1249810, Rectum_out_p_ctg_gfa_seq_fa_len_circular_804650_803508

Subsystem: L-lactaldehyde degradation (anaerobic)